PEP-dependent transporter in an organism or community that the file does not name
Subsystem of SRR9220600.asm1 (Gibbons-Lab/2021_microbiome_course_data), a genome-scale metabolic model of an organism or community that the file does not name. It holds 5 reactions and 15 genes.
The model file names no subsystems; reactions are grouped by the subsystem or pathway that their identifiers have in BiGG, VMH, KEGG or MetaCyc, so a group may be only a fragment of its pathway.

- Cellobiose [extracellular space] + 2 H+ [cytosol] + Phosphoenolpyruvate [cytosol] -> Cellobiose 6 phosphate C12H21O14P [cytosol] + Pyruvate [cytosol]. CELLBpts_2, encoded by k141_59_287 or (k141_59_286 and k141_59_287) or (k141_59_287 and k141_59_50 and k141_59_52) or (k141_59_288 and k141_59_50 and k141_59_51).
- Diacetylchitobiose [extracellular space] + Phosphoenolpyruvate [cytosol] -> Diacetylchitobiose-6-phosphate [cytosol] + Pyruvate [cytosol]. DACHpts, encoded by k141_59_286 and k141_59_51 and k141_59_52.
- Alpha D-glucose [extracellular space] + Phosphoenolpyruvate [cytosol] -> Alpha-D-glucose 6 phosphate [cytosol] + Pyruvate [cytosol]. GLCADpts, encoded by k141_29_94 or k141_36_76 or (k141_36_76 and k141_63_14) or (k141_59_168 and k141_63_14).
- Phosphoenolpyruvate [cytosol] + D-Sorbitol [extracellular space] -> Pyruvate [cytosol] + D-Sorbitol 6-phosphate [cytosol]. D-sorbitol transport via PEP:Pyr PTS, encoded by k141_63_13 or (k141_4_68 and k141_4_69) or (k141_4_68 and k141_4_71).
- Phosphoenolpyruvate [cytosol] + Tagatose [extracellular space] -> Pyruvate [cytosol] + D-Tagatose 6-phosphate [cytosol]. TGTpts, encoded by k141_68_388.

Genes: k141_59_287, k141_59_286, k141_59_50, k141_59_52, k141_59_288, k141_59_51, k141_29_94, k141_36_76, k141_63_14, k141_59_168, k141_63_13, k141_4_68, k141_4_69, k141_4_71, k141_68_388